Alternate Carbon Metabolism in Peptostreptococcus russellii Calf135
Subsystem of EMBL GEMs Peptostreptococcus russellii Calf135, a genome-scale metabolic model of Peptostreptococcus russellii Calf135. It holds 55 reactions and 39 genes.
The model file names no subsystems; reactions are grouped by the subsystem or pathway that their identifiers have in BiGG, VMH, KEGG or MetaCyc, so a group may be only a fragment of its pathway.

reaction | equation | compartment | EC | gene rule | PMID
12PPDt: S-Propane-1,2-diol facilitated transport | (S)-Propane-1,2-diol [extracellular space] <-> (S)-Propane-1,2-diol [cytosol] | several | - | WP_091975030.1 | -
AB6PGH: Arbutin 6-phosphate glucohydrolase | Arbutin 6-phosphate + H2O -> D-Glucose 6-phosphate + Hydroquinone | cytosol | 3.2.1.86 | WP_091975195.1 | -
PGMT: Phosphoglucomutase | D-Glucose 1-phosphate <-> D-Glucose 6-phosphate | cytosol | 5.4.2.5 | WP_091974596.1 or WP_091975891.1 | -
ACNML: N-Acetylneuraminate lyase | N-Acetylneuraminate -> N-Acetyl-D-mannosamine + Pyruvate | cytosol | 4.1.3.3 | WP_091976106.1 | -
AMANK: N-acetyl-D-mannosamine kinase | N-Acetyl-D-mannosamine + ATP -> N-Acetyl-D-mannosamine 6-phosphate + ADP + H+ | cytosol | 2.7.1.60 | WP_091974964.1 | -
AMANAPEr: N-acetylmannosamine 6-phosphate epimerase | N-Acetyl-D-mannosamine 6-phosphate <-> N-Acetyl-D-glucosamine 6-phosphate | cytosol | 5.1.3.9 | WP_091976103.1 | -
AGDC: N-acetylglucosamine-6-phosphate deacetylase | N-Acetyl-D-glucosamine 6-phosphate + H2O -> Acetate + D-Glucosamine 6-phosphate | cytosol | 3.5.1.25 | WP_091972882.1 | -
G6PDA: Glucosamine-6-phosphate deaminase | D-Glucosamine 6-phosphate + H2O -> D-Fructose 6-phosphate + Ammonium | cytosol | 3.5.99.6 | WP_091975559.1 | -
F6PP: D-fructose 6-phosphate phosphatase | D-Fructose 6-phosphate + H2O -> D-Fructose + Phosphate | cytosol | - | WP_091975514.1 | -
HEX7: Hexokinase (D-fructose:ATP) | ATP + D-Fructose -> ADP + D-Fructose 6-phosphate + H+ | cytosol | 2.7.1.4 | - | -
MAN6PI: Mannose-6-phosphate isomerase | D-Mannose 6-phosphate <-> D-Fructose 6-phosphate | cytosol | 5.3.1.8 | WP_091974603.1 | -
SBTPD: Sorbitol-6-phosphate dehydrogenase | NAD+ + D-Sorbitol 6-phosphate <-> D-Fructose 6-phosphate + H+ + NADH | cytosol | 1.1.1.140 | WP_091976191.1 | -
ALCD4: Alcohol dehydrogenase (butanol) | NAD+ + Butanol <-> Butanal + H+ + NADH | cytosol | 1.1.1, 1.1.1.- | WP_091976208.1 | -
ALDD4: Aldehyde dehydrogenase (butanal, NAD) | Butanal + H2O + NAD+ -> Butyrate (n-C4:0) + 2 H+ + NADH | cytosol | - | - | -
ALLTAMH: Allantoate amidohydrolase | Allantoate + 2 H+ + 2 H2O -> CO2 + 2 Ammonium + (-)-Ureidoglycolate | cytosol | 3.5.3.9 | - | -
ARABDI: L-fucose isomerase | D Arabinose <-> D-Ribulose | cytosol | 5.3.1.3 | WP_091975682.1 | -
CYTDH: Cytidine hydrolase | Cytidine + H2O -> Cytosine + D-Ribose | cytosol | 3.2.2.8 | WP_091975326.1 or WP_091975856.1 | -
RBK: Ribokinase | ATP + D-Ribose -> ADP + H+ + Alpha-D-Ribose 5-phosphate | cytosol | 2.7.1.15 | WP_091976238.1 | -
PPM: Phosphopentomutase | Alpha-D-Ribose 1-phosphate <-> Alpha-D-Ribose 5-phosphate | cytosol | 5.4.2, 5.4.2.2, 5.4.2.7 | WP_091974248.1 | -
R5PP: Ribose 5-phosphate phosphatase | H2O + Alpha-D-Ribose 5-phosphate -> Phosphate + D-Ribose | cytosol | - | WP_091975514.1 | -
DRBK: Deoxyribokinase | ATP + Deoxyribose -> 2-Deoxy-D-ribose 5-phosphate + ADP + H+ | cytosol | 2.7.1.15 | WP_091976238.1 | -
DRPA: Deoxyribose-phosphate aldolase | 2-Deoxy-D-ribose 5-phosphate -> Acetaldehyde + Glyceraldehyde 3-phosphate | cytosol | 4.1.2.4 | WP_091974250.1 | -
TGBPA: Tagatose-bisphosphate aldolase | D-Tagatose 1,6-biphosphate <-> Dihydroxyacetone phosphate + Glyceraldehyde 3-phosphate | cytosol | 4.1.2.40 | - | -
G3PD2: Glycerol-3-phosphate dehydrogenase (NADP) | Glycerol 3-phosphate + NADP+ <-> Dihydroxyacetone phosphate + H+ + NADPH | cytosol | 1.1.1.94 | WP_091972946.1 | -
PPM2: Phosphopentomutase 2 (deoxyribose) | 2-Deoxy-D-ribose 1-phosphate <-> 2-Deoxy-D-ribose 5-phosphate | cytosol | 5.4.2.7 | WP_091974248.1 | -
FORCT: Formyl-CoA Transferase | Formyl-CoA + Oxalate <-> Formate + Oxalyl-CoA | cytosol | 2.8.3.16 | WP_091975795.1 | -
FRUK: Fructose-1-phosphate kinase | ATP + D-Fructose 1-phosphate -> ADP + D-Fructose 1,6-bisphosphate + H+ | cytosol | 2.7.1.56 | WP_091974468.1 | -
HADPCOADH3: 3-hydroxyadipyl-CoA dehydrogenase (NAD+) | (3S)-3-Hydroxyadipyl-CoA + NAD+ <-> H+ + NADH + 3-Oxoadipyl-CoA | cytosol | 1.1.1.35 | - | -
HPYRRx: Hydroxypyruvate reductase (NADH) | H+ + Hydroxypyruvate + NADH -> (R)-Glycerate + NAD+ | cytosol | 1.1.1.81 | WP_091975788.1 | -
INOSR: Ketoinositol reductase | Myo-Inositol + NADP+ <-> H+ + NADPH + 2-Inosose | cytosol | - | WP_091974801.1 or WP_091974808.1 | -
LCADi: Lactaldehyde dehydrogenase | H2O + L-Lactaldehyde + NAD+ -> 2 H+ + L-Lactate + NADH | cytosol | 1.2.1.22 | WP_091976208.1 | -
MTI: Maltose trehalose isomerase | Trehalose <-> Maltose | cytosol | 5.4.99.16 | - | -
AMALT1: Amylomaltase (maltotriose) | Maltose + Maltotriose -> D-Glucose + Maltotetraose | cytosol | 2.4.1.25 | WP_091973552.1 | -
AMALT2: Amylomaltase (maltotetraose) | Maltose + Maltotetraose -> D-Glucose + Maltopentaose | cytosol | 2.4.1.25 | WP_091973552.1 | -
AMALT3: Amylomaltase (maltopentaose) | Maltose + Maltopentaose -> D-Glucose + Maltohexaose | cytosol | 2.4.1.25 | WP_091973552.1 | -
AMALT4: Amylomaltase (maltohexaose) | Maltose + Maltohexaose -> D-Glucose + Maltoheptaose | cytosol | 2.4.1.25 | WP_091973552.1 | -
MLTG5: Maltodextrin glucosidase (maltoheptaose) | H2O + Maltoheptaose -> D-Glucose + Maltohexaose | cytosol | 3.2.1.20 | WP_091973555.1 | -
MLTG4: Maltodextrin glucosidase (maltohexaose) | H2O + Maltohexaose -> D-Glucose + Maltopentaose | cytosol | 3.2.1.20 | WP_091973555.1 | -
MLTG3: Maltodextrin glucosidase (maltopentaose) | H2O + Maltopentaose -> D-Glucose + Maltotetraose | cytosol | 3.2.1.74 | WP_091973555.1 | -
MLTG2: Maltodextrin glucosidase (maltotetraose) | H2O + Maltotetraose -> D-Glucose + Maltotriose | cytosol | - | WP_091973555.1 | -
MLTG1: Maltodextrin glucosidase (maltotriose) | H2O + Maltotriose -> D-Glucose + Maltose | cytosol | 3.2.1.20 | WP_091973555.1 | -
OBTFL: 2-Oxobutanoate formate lyase | 2-Oxobutanoate + CoA -> Formate + Propanoyl-CoA | cytosol | 2.3.1.54 | WP_091974275.1 and WP_091974277.1 | -
POR3b: Pyruvate synthase | 2-Oxobutanoate + CoA + Ferredoxin (oxidized form 4:2) <-> CO2 + H+ + Propanoyl-CoA + Ferredoxin (reduced form 4:2) | cytosol | - | - | -
PTA2: Phosphate acetyltransferase | Phosphate + Propanoyl-CoA -> CoA + Propanoyl phosphate | cytosol | 2.3.1.8 | WP_091975462.1 | -
PPAKr: Propionate kinase | ADP + Propanoyl phosphate <-> ATP + Propionate (n-C3:0) | cytosol | 2.7.2.15 | WP_091974054.1 | -
ACCOAL: Acetate-CoA ligase (ADP-forming) | ATP + CoA + Propionate (n-C3:0) -> ADP + Phosphate + Propanoyl-CoA | cytosol | 6.2.1.13 | - | -
PFK_2: Phosphofructokinase | ATP + D-Tagatose 6-phosphate -> ADP + H+ + D-Tagatose 1,6-biphosphate | cytosol | 2.7.1.56 | WP_091974962.1 | -
PGLYCP: Phosphoglycolate phosphatase | 2-Phosphoglycolate + H2O -> Glycolate + Phosphate | cytosol | 3.1.3.18 | WP_091974513.1 | -
PMANM: Phosphomannomutase | D-Mannose 1-phosphate <-> D-Mannose 6-phosphate | cytosol | 5.4.2.8 | WP_091973444.1 or WP_091976072.1 | -
UDPG4E: UDPglucose 4-epimerase | UDPglucose <-> UDPgalactose | cytosol | 5.1.3.2 | WP_091972821.1 or WP_091975528.1 | -
UGLT: UDPglucose--hexose-1-phosphate uridylyltransferase | Alpha-D-Galactose 1-phosphate + UDPglucose <-> D-Glucose 1-phosphate + UDPgalactose | cytosol | 2.7.7.12 | - | -
URIH: Uridine hydrolase | H2O + Uridine -> D-Ribose + Uracil | cytosol | 3.2.2.3 | WP_091975326.1 or WP_091975856.1 | -
G3PT: Glycerol-3-phosphatase | Glycerol 3-phosphate + H2O -> Glycerol + Phosphate | cytosol | 3.1.3.21 | WP_091975514.1 | -
GLYCDx: Glycerol dehydrogenase | Glycerol + NAD+ -> Dihydroxyacetone + H+ + NADH | cytosol | 1.1.1.6 | WP_091976220.1 | -
GLYK: Glycerol kinase | ATP + Glycerol -> ADP + Glycerol 3-phosphate + H+ | cytosol | 2.7.1.30 | WP_091973343.1 | -